# Cardiolipin Biosynthesis CL(10:0/i-17:0/18:2(9Z,11Z)/i-20:0) (SMP0181919, PW183611)

Organism: Homo sapiens
Category: Metabolite Pathway / Metabolic

## Reactions among these elements
1. Dihydroxyacetone phosphate + NADH => Glycerol 3-phosphate + NAD; enzyme: Glycerol-3-phosphate dehydrogenase [NAD(+)], cytoplasmic (GPD1)
2. Decanoyl-CoA + Glycerol 3-phosphate => Coenzyme A + LysoPA(10:0/0:0); enzyme: Glycerol-3-phosphate acyltransferase (GPAM), glycerol-3-phosphate acyltransferase
3. LysoPA(10:0/0:0) + Isoheptadecanoyl-CoA => Coenzyme A + PA(10:0/i-17:0); enzyme: 1-Acyl-sn-glycerol-3-phosphate acyltransferase epsilon

## Proteins
Glycerol-3-phosphate dehydrogenase [NAD(+)], cytoplasmic (GPD1, P21695); 1-Acyl-sn-glycerol-3-phosphate acyltransferase epsilon (AGPAT5, Q9NUQ2); Phosphatidate cytidylyltransferase 2 (CDS2, O95674); CDP-diacylglycerol--glycerol-3-phosphate 3-phosphatidyltransferase, mitochondrial (PGS1, Q32NB8); Phosphatidylglycerophosphatase and protein-tyrosine phosphatase 1 (PTPMT1, Q8WUK0); Cardiolipin synthase (CRLS1, Q9UJA2); Glycerol-3-phosphate acyltransferase

## Genes in the diagram
GPAM

## Metabolites
CDP-DG(18:2(9Z,11Z)/i-20:0); Coenzyme A; Cytidine monophosphate; Cytidine triphosphate; Decanoyl-CoA; Dihydroxyacetone phosphate; Glycerol 3-phosphate; Hydrogen Ion; Isoheptadecanoyl-CoA; LysoPA(10:0/0:0); NAD; NADH; PA(10:0/i-17:0); PG(16:0/16:0); Phosphate; Pyrophosphate; Water

## Summary
Cardiolipin (CL) is an important component of the inner mitochondrial membrane where it constitutes about 20% of the total lipid composition. It is essential for the optimal function of numerous enzymes that are involved in mitochondrial energy metabolism (Wikipedia). Cardiolipin biosynthesis occurs mainly in the mitochondria, but there also exists an alternative synthesis route for CDP-diacylglycerol that takes place in the endoplasmic reticulum. This second route may supplement this pathway. All membrane-localized enzymes are coloured dark green in the image. First, dihydroxyacetone phosphate (or glycerone phosphate) from glycolysis is used by the cytosolic enzyme glycerol-3-phosphate dehydrogenase [NAD(+)] to synthesize sn-glycerol 3-phosphate. Second, the mitochondrial outer membrane enzyme glycerol-3-phosphate acyltransferase esterifies an acyl-group to the sn-1 position of sn-glycerol 3-phosphate to form 1-acyl-sn-glycerol 3-phosphate (lysophosphatidic acid or LPA). Third, the enzyme 1-acyl-sn-glycerol-3-phosphate acyltransferase converts LPA into phosphatidic acid (PA or 1,2-diacyl-sn-glycerol 3-phosphate) by esterifying an acyl-group to the sn-2 position of the glycerol backbone. PA is then transferred to the inner mitochondrial membrane to continue cardiolipin synthesis. Fourth, magnesium-dependent phosphatidate cytidylyltransferase catalyzes the conversion of PA into CDP-diacylglycerol. Fifth, CDP-diacylglycerol--glycerol-3-phosphate 3-phosphatidyltransferase synthesizes phosphatidylglycerophosphate (PGP). Sixth, phosphatidylglycerophosphatase and protein-tyrosine phosphatase dephosphorylates PGP to form phosphatidylglycerol (PG). Last, cardiolipin synthase catalyzes the synthesis of cardiolipin by transferring a phosphatidyl group from a second CDP-diacylglycerol to PG. It requires a divalent metal cation cofactor.

## References
PMID 16678169, PMID 21173190, PMID 22409430, PMID 18238778, PMID 16460752, PMID 24549054, PMID 7772607, PMID 14702039, PMID 17974005